AGORA 1.03 Eubacterium siraeum 70/3: Glycerophospholipid metabolism
Organism: Eubacterium siraeum 70/3
128 reactions and 20 genes.

1. 14-methyl-hexa-decanoyl-ACP[acyl-carrier-protein] transferase (AIHPDCOATA)
   14-methyl-hexa-decanoyl-ACP + CoA <-> acyl carrier protein + fa12coa,Anteiso-C17:0 CoA Anteisoheptadecanoyl-CoA  (cytosol)
   Genes: 657319.3.peg.418

2. 2-methylbutanoyl-CoA[acyl-carrier-protein] transferase (2MBCOATA)
   2-methylbutanoyl-CoA(4-) + acyl carrier protein <-> 2-methylbutanoyl-ACP,2-methylbutyryl-ACP + CoA  (cytosol)
   Genes: 657319.3.peg.418

3. 12-methyl-tetra-decanoyl-ACP[acyl-carrier-protein] transferase (AIPDCOATA)
   12-methyl-tetra-decanoyl-ACP + CoA <-> acyl carrier protein + fa4coa,Anteiso-C15:0 CoA Anteisopentadecanoyl-CoA  (cytosol)
   Genes: 657319.3.peg.418

4. 2-methylpropionyl-CoA[acyl-carrier-protein] transferase (IBCOATA)
   acyl carrier protein + isobutyryl-CoA(4-) <-> 2-methylpropionyl-ACP,isobutyryl-ACP + CoA  (cytosol)
   Genes: 657319.3.peg.418

5. 14-methyl-pentadecanoyl-ACP[acyl-carrier-protein] transferase (IHDCOATA)
   14-methyl-pentadecanoyl-ACP + CoA <-> acyl carrier protein + fa6coa,Iso-C16:0 CoA Isohexadecanoyl-CoA  (cytosol)
   Genes: 657319.3.peg.418

6. 15-methyl-hexa-decanoyl-ACP[acyl-carrier-protein] transferase (IHPDCOATA)
   15-methyl-hexa-decanoyl-ACP + CoA <-> acyl carrier protein + fa11coa, Iso-C17:0 CoA Isoheptadecanoyl-CoA  (cytosol)
   Genes: 657319.3.peg.418

7. 13-methyl-tetra-decanoyl-ACP[acyl-carrier-protein] transferase (IPDCOATA)
   13-methyl-tetra-decanoyl-ACP + CoA <-> acyl carrier protein + fa3coa,Iso-C15:0 CoA Isopentadecanoyl-CoA  (cytosol)
   Genes: 657319.3.peg.418

8. 12-methyl-tridecanoyl-ACP[acyl-carrier-protein] transferase (ITDCOATA)
   12-methyl-tridecanoyl-ACP + CoA <-> acyl carrier protein + fa1coa,Iso-C14:0 CoA Isotetradecanoyl-CoA  (cytosol)
   Genes: 657319.3.peg.418

9. 3-methylbutanoyl-CoA[acyl-carrier-protein] transferase (IVCOATA)
   acyl carrier protein + Isovaleryl-CoA <-> 3-methylbutanoyl-ACP,isovaleryl-ACP + CoA  (cytosol)
   Genes: 657319.3.peg.418

10. hexadecanoyl-ACP[acyl-carrier-protein] transferase (PMTCOATA)
   CoA + Palmitoyl-ACP (n-C16:0ACP) <-> acyl carrier protein + Palmitoyl-CoA (n-C16:0CoA)  (cytosol)
   Genes: 657319.3.peg.418

11. stearyl-ACP[acyl-carrier-protein] transferase (STCOATA)
   CoA + Octadecanoyl-ACP (n-C18:0ACP) <-> acyl carrier protein + Stearoyl-CoA (n-C18:0CoA)  (cytosol)
   Genes: 657319.3.peg.418

12. tetradecanoyl-ACP[acyl-carrier-protein] transferase (TDCOATA)
   CoA + Myristoyl-ACP (n-C14:0ACP) <-> acyl carrier protein + Tetradecanoyl-CoA (n-C14:0CoA)  (cytosol)
   Genes: 657319.3.peg.418

13. myristoyl-1-acylglycerol-3-phosphate O-acyltransferase (ACOAAGPAT140)
   1-tetradecanoyl-sn-glycerol 3-phosphate + Tetradecanoyl-CoA (n-C14:0CoA) -> CoA + 1,2-ditetradecanoyl-sn-glycerol 3-phosphate  (cytosol)
   Genes: 657319.3.peg.86

14. CDP-diacylglycerol synthetase (n-C14:0) (DASYN140), EC 2.7.7.41
   CTP + H+ + 1,2-ditetradecanoyl-sn-glycerol 3-phosphate -> CDP-1,2-ditetradecanoylglycerol + Diphosphate  (cytosol)
   Genes: 657319.3.peg.1035

15. Phosphatidylglycerol synthase (n-C14:0) (PGSA140)
   CDP-1,2-ditetradecanoylglycerol + Glycerol 3-phosphate -> CMP + H+ + Phosphatidylglycerophosphate (ditetradecanoyl, n-C14:0)  (cytosol)
   Genes: 657319.3.peg.2540 or 657319.3.peg.286

16. stearoyl-1-acylglycerol-3-phosphate O-acyltransferase (ACOAAGPAT180)
   1-octadecanoyl-sn-glycerol 3-phosphate + Stearoyl-CoA (n-C18:0CoA) -> CoA + 1,2-dioctadecanoyl-sn-glycerol 3-phosphate  (cytosol)
   Genes: 657319.3.peg.86

17. CDP-diacylglycerol synthetase (n-C18:0) (DASYN180), EC 2.7.7.41
   CTP + H+ + 1,2-dioctadecanoyl-sn-glycerol 3-phosphate -> CDP-1,2-dioctadecanoylglycerol + Diphosphate  (cytosol)
   Genes: 657319.3.peg.1035

18. Phosphatidylglycerol synthase (n-C18:0) (PGSA180), EC 2.7.8.5
   CDP-1,2-dioctadecanoylglycerol + Glycerol 3-phosphate -> CMP + H+ + Phosphatidylglycerophosphate (dioctadecanoyl, n-C18:0)  (cytosol)
   Genes: 657319.3.peg.2540 or 657319.3.peg.286

19. palmitoyl-1-acylglycerol-3-phosphate O-acyltransferase (ACOAAGPAT160)
   1-hexadecanoyl-sn-glycerol 3-phosphate + Palmitoyl-CoA (n-C16:0CoA) -> CoA + 1,2-dihexadecanoyl-sn-glycerol 3-phosphate  (cytosol)
   Genes: 657319.3.peg.86

20. CDP-diacylglycerol synthetase (n-C16:0) (DASYN160), EC 2.7.7.41
   CTP + H+ + 1,2-dihexadecanoyl-sn-glycerol 3-phosphate -> CDP-1,2-dihexadecanoylglycerol + Diphosphate  (cytosol)
   Genes: 657319.3.peg.1035

21. Phosphatidylglycerol synthase (n-C16:0) (PGSA160), EC 2.7.8.5
   CDP-1,2-dihexadecanoylglycerol + Glycerol 3-phosphate -> CMP + H+ + Phosphatidylglycerophosphate (dihexadecanoyl, n-C16:0)  (cytosol)
   Genes: 657319.3.peg.2540 or 657319.3.peg.286

22. isotetradecanoyl-1-acylglycerol-3-phosphate O-acyltransferase (ACOAAGPATI14)
   1-isotetradecanoyl-sn-glycerol 3-phosphate (12-methyl-tridecanoyl, iso-C14) + fa1coa,Iso-C14:0 CoA Isotetradecanoyl-CoA -> CoA + H+ + 1,2-diisotetradecanoyl-sn-glycerol 3-phosphate (12-methyl-tridecanoyl, iso-C14)  (cytosol)
   Genes: 657319.3.peg.86

23. isotetradecanoyl-phosphatidate cytidylyltransferase (DASYNI14)
   CTP + H+ + 1,2-diisotetradecanoyl-sn-glycerol 3-phosphate (12-methyl-tridecanoyl, iso-C14) -> CDP-1,2-diisotetradecanoylglycerol (12-methyl-tridecanoyl, iso-C14) + Diphosphate  (cytosol)
   Genes: 657319.3.peg.1035

24. isotetradecanoyl-CDPdiacylglycerolsn-glycerol-3-phosphate 3-phosphatidyltransferase (PGSAI14)
   CDP-1,2-diisotetradecanoylglycerol (12-methyl-tridecanoyl, iso-C14) + Glycerol 3-phosphate -> CMP + H+ + Phosphatidylglycerophosphate (12-methyltridecanoyl, iso-C14)  (cytosol)
   Genes: 657319.3.peg.2540 or 657319.3.peg.286

25. isotetradecanoyl-glycerol-3-phosphate O-acyltransferase (G3PATI14)
   Glycerol 3-phosphate + H+ + fa1coa,Iso-C14:0 CoA Isotetradecanoyl-CoA -> 1-isotetradecanoyl-sn-glycerol 3-phosphate (12-methyl-tridecanoyl, iso-C14) + CoA  (cytosol)
   Genes: (657319.3.peg.1015 and 657319.3.peg.805) or (657319.3.peg.805 and 657319.3.peg.823)

26. isopentadecanoyl-1-acylglycerol-3-phosphate O-acyltransferase (ACOAAGPATI15)
   1-isopentadecanoyl-sn-glycerol 3-phosphate (13-methyl-tetradecanoyl, iso-C15) + fa3coa,Iso-C15:0 CoA Isopentadecanoyl-CoA -> CoA + H+ + 1,2-diisopentadecanoyl-sn-glycerol 3-phosphate (13-methyl-tetradecanoyl, iso-C15)  (cytosol)
   Genes: 657319.3.peg.86

27. isopentadecanoyl-phosphatidate cytidylyltransferase (DASYNI15)
   CTP + H+ + 1,2-diisopentadecanoyl-sn-glycerol 3-phosphate (13-methyl-tetradecanoyl, iso-C15) -> CDP-1,2-diisopentadecanoylglycerol (13-methyl-tetradecanoyl, iso-C15) + Diphosphate  (cytosol)
   Genes: 657319.3.peg.1035

28. isopentadecanoyl-CDPdiacylglycerolsn-glycerol-3-phosphate 3-phosphatidyltransferase (PGSAI15)
   CDP-1,2-diisopentadecanoylglycerol (13-methyl-tetradecanoyl, iso-C15) + Glycerol 3-phosphate -> CMP + H+ + Phosphatidylglycerophosphate (13-methyltetradecanoyl, iso-C15)  (cytosol)
   Genes: 657319.3.peg.2540 or 657319.3.peg.286

29. isopentadecanoyl-glycerol-3-phosphate O-acyltransferase (G3PATI15)
   Glycerol 3-phosphate + H+ + fa3coa,Iso-C15:0 CoA Isopentadecanoyl-CoA -> 1-isopentadecanoyl-sn-glycerol 3-phosphate (13-methyl-tetradecanoyl, iso-C15) + CoA  (cytosol)
   Genes: (657319.3.peg.1015 and 657319.3.peg.805) or (657319.3.peg.805 and 657319.3.peg.823)

30. isoheptadecanoyl-1-acylglycerol-3-phosphate O-acyltransferase (ACOAAGPATI17)
   1-isoheptadecanoyl-sn-glycerol 3-phosphate (15-methyl-hexadecanoyl, iso-C17) + fa11coa, Iso-C17:0 CoA Isoheptadecanoyl-CoA -> CoA + 1,2-diisoheptadecanoyl-sn-glycerol 3-phosphate (15-methyl-hexadecanoyl, iso-C17)  (cytosol)
   Genes: 657319.3.peg.86

31. isoheptadecanoyl-phosphatidate cytidylyltransferase (DASYNI17)
   CTP + H+ + 1,2-diisoheptadecanoyl-sn-glycerol 3-phosphate (15-methyl-hexadecanoyl, iso-C17) -> CDP-1,2-diisoheptadecanoylglycerol (15-methyl-hexadecanoyl, iso-C17) + Diphosphate  (cytosol)
   Genes: 657319.3.peg.1035

32. isoheptadecanoyl-CDPdiacylglycerolsn-glycerol-3-phosphate 3-phosphatidyltransferase (PGSAI17)
   CDP-1,2-diisoheptadecanoylglycerol (15-methyl-hexadecanoyl, iso-C17) + Glycerol 3-phosphate -> CMP + H+ + Phosphatidylglycerophosphate (15-methyl-hexadecanoyl, iso-C17)  (cytosol)
   Genes: 657319.3.peg.2540 or 657319.3.peg.286

33. isoheptadecanoyl-glycerol-3-phosphate O-acyltransferase (G3PATI17)
   Glycerol 3-phosphate + fa11coa, Iso-C17:0 CoA Isoheptadecanoyl-CoA -> 1-isoheptadecanoyl-sn-glycerol 3-phosphate (15-methyl-hexadecanoyl, iso-C17) + CoA  (cytosol)
   Genes: (657319.3.peg.1015 and 657319.3.peg.805) or (657319.3.peg.805 and 657319.3.peg.823)

34. isohexadecanoyl-1-acylglycerol-3-phosphate O-acyltransferase (ACOAAGPATI16)
   1-isohexadecanoyl-sn-glycerol 3-phosphate (14-methyl-pentadecanoyl, iso-C16) + fa6coa,Iso-C16:0 CoA Isohexadecanoyl-CoA -> CoA + H+ + 1,2-diisohexadecanoyl-sn-glycerol 3-phosphate (14-methyl-pentadecanoyl, iso-C16)  (cytosol)
   Genes: 657319.3.peg.86

35. isohexadecanoyl-phosphatidate cytidylyltransferase (DASYNI16)
   CTP + H+ + 1,2-diisohexadecanoyl-sn-glycerol 3-phosphate (14-methyl-pentadecanoyl, iso-C16) -> CDP-1,2-diisohexadecanoylglycerol (14-methyl-pentadecanoyl, iso-C16) + Diphosphate  (cytosol)
   Genes: 657319.3.peg.1035

36. isohexadecanoyl-CDPdiacylglycerolsn-glycerol-3-phosphate 3-phosphatidyltransferase (PGSAI16)
   CDP-1,2-diisohexadecanoylglycerol (14-methyl-pentadecanoyl, iso-C16) + Glycerol 3-phosphate -> CMP + H+ + Phosphatidylglycerophosphate (14-methylpentadecanoyl, iso-C16)  (cytosol)
   Genes: 657319.3.peg.2540 or 657319.3.peg.286

37. isohexadecanoyl-glycerol-3-phosphate O-acyltransferase (G3PATI16)
   Glycerol 3-phosphate + H+ + fa6coa,Iso-C16:0 CoA Isohexadecanoyl-CoA -> 1-isohexadecanoyl-sn-glycerol 3-phosphate (14-methyl-pentadecanoyl, iso-C16) + CoA  (cytosol)
   Genes: (657319.3.peg.1015 and 657319.3.peg.805) or (657319.3.peg.805 and 657319.3.peg.823)

38. anteisopentadecanoyl-1-acylglycerol-3-phosphate O-acyltransferase (ACOAAGPATAI15)
   1-anteisopentadecanoyl-sn-glycerol 3-phosphate (12-methyl-tetradecanoyl, anteiso-C15) + fa4coa,Anteiso-C15:0 CoA Anteisopentadecanoyl-CoA -> CoA + H+ + 1,2-dianteisopentadecanoyl-sn-glycerol 3-phosphate (12-methyl-tetradecanoyl, anteiso-C15)  (cytosol)
   Genes: 657319.3.peg.86

39. anteisopentadecanoyl-phosphatidate cytidylyltransferase (DASYNAI15)
   CTP + H+ + 1,2-dianteisopentadecanoyl-sn-glycerol 3-phosphate (12-methyl-tetradecanoyl, anteiso-C15) -> CDP-1,2-dianteisopentadecanoylglycerol (12-methyl-tetradecanoyl, anteiso-C15) + Diphosphate  (cytosol)
   Genes: 657319.3.peg.1035

40. anteisopentadecanoyl-CDPdiacylglycerolsn-glycerol-3-phosphate 3-phosphatidyltransferase (PGSAAI15)
   CDP-1,2-dianteisopentadecanoylglycerol (12-methyl-tetradecanoyl, anteiso-C15) + Glycerol 3-phosphate -> CMP + H+ + Phosphatidylglycerophosphate (12-methyl-tetradecanoyl, anteiso-C15)  (cytosol)
   Genes: 657319.3.peg.2540 or 657319.3.peg.286

41. anteisopentadecanoyl-glycerol-3-phosphate O-acyltransferase (G3PATAI15)
   fa4coa,Anteiso-C15:0 CoA Anteisopentadecanoyl-CoA + Glycerol 3-phosphate + H+ -> 1-anteisopentadecanoyl-sn-glycerol 3-phosphate (12-methyl-tetradecanoyl, anteiso-C15) + CoA  (cytosol)
   Genes: (657319.3.peg.1015 and 657319.3.peg.805) or (657319.3.peg.805 and 657319.3.peg.823)

42. anteisoheptadecanoyl-1-acylglycerol-3-phosphate O-acyltransferase (ACOAAGPATAI17)
   1-anteisoheptadecanoyl-sn-glycerol 3-phosphate (14-methyl-hexadecanoyl, anteiso-C17) + fa12coa,Anteiso-C17:0 CoA Anteisoheptadecanoyl-CoA -> CoA + 1,2-dianteisoheptadecanoyl-sn-glycerol 3-phosphate (14-methyl-hexadecanoyl, anteiso-C17)  (cytosol)
   Genes: 657319.3.peg.86

43. anteisoheptadecanoyl-phosphatidate cytidylyltransferase (DASYNAI17)
   CTP + H+ + 1,2-dianteisoheptadecanoyl-sn-glycerol 3-phosphate (14-methyl-hexadecanoyl, anteiso-C17) -> CDP-1,2-dianteisoheptadecanoylglycerol (14-methyl-hexadecanoyl, anteiso-C17) + Diphosphate  (cytosol)
   Genes: 657319.3.peg.1035

44. anteisoheptadecanoyl-CDPdiacylglycerolsn-glycerol-3-phosphate 3-phosphatidyltransferase (PGSAAI17)
   CDP-1,2-dianteisoheptadecanoylglycerol (14-methyl-hexadecanoyl, anteiso-C17) + Glycerol 3-phosphate -> CMP + H+ + Phosphatidylglycerophosphate (14-methyl-hexadecanoyl, anteiso-C17)  (cytosol)
   Genes: 657319.3.peg.2540 or 657319.3.peg.286

45. anteisoheptadecanoyl-glycerol-3-phosphate O-acyltransferase (G3PATAI17)
   fa12coa,Anteiso-C17:0 CoA Anteisoheptadecanoyl-CoA + Glycerol 3-phosphate -> 1-anteisoheptadecanoyl-sn-glycerol 3-phosphate (14-methyl-hexadecanoyl, anteiso-C17) + CoA  (cytosol)
   Genes: (657319.3.peg.1015 and 657319.3.peg.805) or (657319.3.peg.805 and 657319.3.peg.823)

46. apolipoprotein N acyl transferase (APAT)
   Acetyl-CoA + H2O + 2,3,4,5-Tetrahydrodipicolinate <-> N Acetyl L 2 amino 6 oxopimelate + CoA  (cytosol)
   Genes: 657319.3.peg.2333 or 657319.3.peg.546 or 657319.3.peg.547 or 657319.3.peg.791

47. diacylglycerol kinase (n-C12:0) (DAGK120)
   1,2-Diacyl-sn-glycerol (didodecanoyl, n-C12:0) + ATP -> ADP + H+ + 1,2-didodecanoyl-sn-glycerol 3-phosphate  (cytosol)
   Genes: 657319.3.peg.1506

48. CDP-diacylglycerol synthetase (n-C12:0) (DASYN120), EC 2.7.7.41
   CTP + H+ + 1,2-didodecanoyl-sn-glycerol 3-phosphate -> CDP-1,2-didodecanoylglycerol + Diphosphate  (cytosol)
   Genes: 657319.3.peg.1035

49. Phosphatidylglycerol synthase (n-C12:0) (PGSA120), EC 2.7.8.5
   CDP-1,2-didodecanoylglycerol + Glycerol 3-phosphate -> CMP + H+ + Phosphatidylglycerophosphate (didodecanoyl, n-C12:0)  (cytosol)
   Genes: 657319.3.peg.2540 or 657319.3.peg.286

50. diacylglycerol kinase (n-C14:0) (DAGK140)
   1,2-Diacyl-sn-glycerol (ditetradecanoyl, n-C14:0) + ATP -> ADP + H+ + 1,2-ditetradecanoyl-sn-glycerol 3-phosphate  (cytosol)
   Genes: 657319.3.peg.1506

51. diacylglycerol kinase (n-C14:1) (DAGK141)
   1,2-Diacyl-sn-glycerol (ditetradec-7-enoyl, n-C14:1) + ATP -> ADP + H+ + 1,2-ditetradec-7-enoyl-sn-glycerol 3-phosphate  (cytosol)
   Genes: 657319.3.peg.1506

52. CDP-diacylglycerol synthetase (n-C14:1) (DASYN141), EC 2.7.7.41
   CTP + H+ + 1,2-ditetradec-7-enoyl-sn-glycerol 3-phosphate -> CDP-1,2-ditetradec-7-enoylglycerol + Diphosphate  (cytosol)
   Genes: 657319.3.peg.1035

53. Phosphatidylglycerol synthase (n-C14:1) (PGSA141)
   CDP-1,2-ditetradec-7-enoylglycerol + Glycerol 3-phosphate -> CMP + H+ + Phosphatidylglycerophosphate (ditetradec-7-enoyl, n-C14:1)  (cytosol)
   Genes: 657319.3.peg.2540 or 657319.3.peg.286

54. diacylglycerol kinase (n-C16:0) (DAGK160), EC 2.7.1.107
   1,2-Diacyl-sn-glycerol (dihexadecanoyl, n-C16:0) + ATP -> ADP + H+ + 1,2-dihexadecanoyl-sn-glycerol 3-phosphate  (cytosol)
   Genes: 657319.3.peg.1506

55. diacylglycerol kinase (n-C16:1) (DAGK161)
   1,2-Diacyl-sn-glycerol (dihexadec-9-enoyl, n-C16:1) + ATP -> ADP + H+ + 1,2-dihexadec-9-enoyl-sn-glycerol 3-phosphate  (cytosol)
   Genes: 657319.3.peg.1506

56. CDP-diacylglycerol synthetase (n-C16:1) (DASYN161), EC 2.7.7.41
   CTP + H+ + 1,2-dihexadec-9-enoyl-sn-glycerol 3-phosphate -> CDP-1,2-dihexadec-9-enoylglycerol + Diphosphate  (cytosol)
   Genes: 657319.3.peg.1035

57. Phosphatidylglycerol synthase (n-C16:1) (PGSA161), EC 2.7.8.5
   CDP-1,2-dihexadec-9-enoylglycerol + Glycerol 3-phosphate -> CMP + H+ + Phosphatidylglycerophosphate (dihexadec-9-enoyl, n-C16:1)  (cytosol)
   Genes: 657319.3.peg.2540 or 657319.3.peg.286

58. diacylglycerol kinase (n-C18:0) (DAGK180)
   1,2-Diacyl-sn-glycerol (dioctadecanoyl, n-C18:0) + ATP -> ADP + H+ + 1,2-dioctadecanoyl-sn-glycerol 3-phosphate  (cytosol)
   Genes: 657319.3.peg.1506

59. diacylglycerol kinase (n-C18:1) (DAGK181)
   1,2-Diacyl-sn-glycerol (dioctadec-11-enoyl, n-C18:1) + ATP -> ADP + H+ + 1,2-dioctadec-11-enoyl-sn-glycerol 3-phosphate  (cytosol)
   Genes: 657319.3.peg.1506

60. CDP-diacylglycerol synthetase (n-C18:1) (DASYN181), EC 2.7.7.41
   CTP + H+ + 1,2-dioctadec-11-enoyl-sn-glycerol 3-phosphate -> CDP-1,2-dioctadec-11-enoylglycerol + Diphosphate  (cytosol)
   Genes: 657319.3.peg.1035

61. Phosphatidylglycerol synthase (n-C18:1) (PGSA181), EC 2.7.8.5
   CDP-1,2-dioctadec-11-enoylglycerol + Glycerol 3-phosphate -> CMP + H+ + Phosphatidylglycerophosphate (dioctadec-11-enoyl, n-C18:1)  (cytosol)
   Genes: 657319.3.peg.2540 or 657319.3.peg.286

62. Glycerol dehydrogenase (GLYCDx), EC 1.1.1.6
   Glycerol + NAD+ -> glycerone + H+ + NADH  (cytosol)
   Genes: 657319.3.peg.2256

63. Glycerol Kinase (GLYK), EC 2.7.1.30
   ATP + Glycerol -> ADP + Glycerol 3-phosphate + H+  (cytosol)
   Genes: 657319.3.peg.1172

64. glycerol-3-phosphate acyltransferase (C12:0) (G3PAT120), EC 2.3.1.15
   Dodecanoyl-ACP (n-C12:0ACP) + Glycerol 3-phosphate -> 1-acyl-sn-glycerol 3-phosphate(2-) + acyl carrier protein  (cytosol)
   Genes: (657319.3.peg.1015 and 657319.3.peg.805) or (657319.3.peg.805 and 657319.3.peg.823)

65. 1-tetradecanoyl-sn-glycerol 3-phosphate O-acyltransferase (n-C12:0) (AGPAT120), EC 2.3.1.51
   1-acyl-sn-glycerol 3-phosphate(2-) + Dodecanoyl-ACP (n-C12:0ACP) -> acyl carrier protein + 1,2-didodecanoyl-sn-glycerol 3-phosphate  (cytosol)
   Genes: 657319.3.peg.86

66. Lysophospholipase L1 (2-acylglycerophosphotidate, n-C12:0) (LPLIPAL1A120)
   1-acyl-sn-glycerol 3-phosphate(2-) + H2O -> laurate + Glycerol 3-phosphate + H+  (cytosol)
   Genes: 657319.3.peg.2039 or 657319.3.peg.631

67. glycerol-3-phosphate acyltransferase (C14:0) (G3PAT140), EC 2.3.1.15
   Glycerol 3-phosphate + Myristoyl-ACP (n-C14:0ACP) -> 1-tetradecanoyl-sn-glycerol 3-phosphate + acyl carrier protein  (cytosol)
   Genes: (657319.3.peg.1015 and 657319.3.peg.805) or (657319.3.peg.805 and 657319.3.peg.823)

68. 1-tetradecanoyl-sn-glycerol 3-phosphate O-acyltransferase (n-C14:0) (AGPAT140), EC 2.3.1.51
   1-tetradecanoyl-sn-glycerol 3-phosphate + Myristoyl-ACP (n-C14:0ACP) -> acyl carrier protein + 1,2-ditetradecanoyl-sn-glycerol 3-phosphate  (cytosol)
   Genes: 657319.3.peg.86

69. Lysophospholipase L1 (2-acylglycerophosphotidate, n-C14:0) (LPLIPAL1A140)
   1-tetradecanoyl-sn-glycerol 3-phosphate + H2O -> Glycerol 3-phosphate + H+ + tetradecanoate (n-C14:0)  (cytosol)
   Genes: 657319.3.peg.2039 or 657319.3.peg.631

70. glycerol-3-phosphate acyltransferase (C14:1) (G3PAT141), EC 2.3.1.15
   Glycerol 3-phosphate + cis-tetradec-7-enoyl-[acyl-carrier protein] (n-C14:1) -> 1-tetradec-7-enoyl-sn-glycerol 3-phosphate + acyl carrier protein  (cytosol)
   Genes: (657319.3.peg.1015 and 657319.3.peg.805) or (657319.3.peg.805 and 657319.3.peg.823)

71. 1-tetradec-7-enoyl-sn-glycerol 3-phosphate O-acyltransferase (n-C14:1) (AGPAT141), EC 2.3.1.51
   1-tetradec-7-enoyl-sn-glycerol 3-phosphate + cis-tetradec-7-enoyl-[acyl-carrier protein] (n-C14:1) -> acyl carrier protein + 1,2-ditetradec-7-enoyl-sn-glycerol 3-phosphate  (cytosol)
   Genes: 657319.3.peg.86

72. Lysophospholipase L1 (2-acylglycerophosphotidate, n-C14:1) (LPLIPAL1A141)
   1-tetradec-7-enoyl-sn-glycerol 3-phosphate + H2O -> Glycerol 3-phosphate + H+ + tetradecenoate (n-C14:1)  (cytosol)
   Genes: 657319.3.peg.2039 or 657319.3.peg.631

73. glycerol-3-phosphate acyltransferase (C16:0) (G3PAT160), EC 2.3.1.15
   Glycerol 3-phosphate + Palmitoyl-ACP (n-C16:0ACP) -> 1-hexadecanoyl-sn-glycerol 3-phosphate + acyl carrier protein  (cytosol)
   Genes: (657319.3.peg.1015 and 657319.3.peg.805) or (657319.3.peg.805 and 657319.3.peg.823)

74. 1-hexadecanoyl-sn-glycerol 3-phosphate O-acyltransferase (n-C16:0) (AGPAT160), EC 2.3.1.51
   1-hexadecanoyl-sn-glycerol 3-phosphate + Palmitoyl-ACP (n-C16:0ACP) -> acyl carrier protein + 1,2-dihexadecanoyl-sn-glycerol 3-phosphate  (cytosol)
   Genes: 657319.3.peg.86

75. Lysophospholipase L1 (2-acylglycerophosphotidate, n-C16:0) (LPLIPAL1A160)
   1-hexadecanoyl-sn-glycerol 3-phosphate + H2O -> Glycerol 3-phosphate + H+ + Hexadecanoate (n-C16:0)  (cytosol)
   Genes: 657319.3.peg.2039 or 657319.3.peg.631

76. glycerol-3-phosphate acyltransferase (C16:1) (G3PAT161), EC 2.3.1.15
   Glycerol 3-phosphate + cis-hexadec-9-enoyl-[acyl-carrier protein] (n-C16:1) -> 1-hexadec-9-enoyl-sn-glycerol 3-phosphate + acyl carrier protein  (cytosol)
   Genes: (657319.3.peg.1015 and 657319.3.peg.805) or (657319.3.peg.805 and 657319.3.peg.823)

77. 1-hexadec-7-enoyl-sn-glycerol 3-phosphate O-acyltransferase (n-C16:1) (AGPAT161), EC 2.3.1.51
   1-hexadec-9-enoyl-sn-glycerol 3-phosphate + cis-hexadec-9-enoyl-[acyl-carrier protein] (n-C16:1) -> acyl carrier protein + 1,2-dihexadec-9-enoyl-sn-glycerol 3-phosphate  (cytosol)
   Genes: 657319.3.peg.86

78. Lysophospholipase L1 (2-acylglycerophosphotidate, n-C16:1) (LPLIPAL1A161)
   1-hexadec-9-enoyl-sn-glycerol 3-phosphate + H2O -> Glycerol 3-phosphate + H+ + Hexadecenoate (n-C16:1)  (cytosol)
   Genes: 657319.3.peg.2039 or 657319.3.peg.631

79. glycerol-3-phosphate acyltransferase (C18:0) (G3PAT180), EC 2.3.1.15
   Glycerol 3-phosphate + Octadecanoyl-ACP (n-C18:0ACP) -> 1-octadecanoyl-sn-glycerol 3-phosphate + acyl carrier protein  (cytosol)
   Genes: (657319.3.peg.1015 and 657319.3.peg.805) or (657319.3.peg.805 and 657319.3.peg.823)

80. 1-octadecanoyl-sn-glycerol 3-phosphate O-acyltransferase (n-C18:0) (AGPAT180), EC 2.3.1.51
   1-octadecanoyl-sn-glycerol 3-phosphate + Octadecanoyl-ACP (n-C18:0ACP) -> acyl carrier protein + 1,2-dioctadecanoyl-sn-glycerol 3-phosphate  (cytosol)
   Genes: 657319.3.peg.86

81. Lysophospholipase L1 (2-acylglycerophosphotidate, n-C18:0) (LPLIPAL1A180)
   1-octadecanoyl-sn-glycerol 3-phosphate + H2O -> Glycerol 3-phosphate + H+ + octadecanoate (n-C18:0)  (cytosol)
   Genes: 657319.3.peg.2039 or 657319.3.peg.631

82. glycerol-3-phosphate acyltransferase (C18:1) (G3PAT181), EC 2.3.1.15
   Glycerol 3-phosphate + cis-octadec-11-enoyl-[acyl-carrier protein] (n-C18:1) -> 1-octadec-11-enoyl-sn-glycerol 3-phosphate + acyl carrier protein  (cytosol)
   Genes: (657319.3.peg.1015 and 657319.3.peg.805) or (657319.3.peg.805 and 657319.3.peg.823)

83. 1-octadec-7-enoyl-sn-glycerol 3-phosphate O-acyltransferase (n-C18:1) (AGPAT181), EC 2.3.1.51
   1-octadec-11-enoyl-sn-glycerol 3-phosphate + cis-octadec-11-enoyl-[acyl-carrier protein] (n-C18:1) -> acyl carrier protein + 1,2-dioctadec-11-enoyl-sn-glycerol 3-phosphate  (cytosol)
   Genes: 657319.3.peg.86

84. Lysophospholipase L1 (2-acylglycerophosphotidate, n-C18:1) (LPLIPAL1A181)
   1-octadec-11-enoyl-sn-glycerol 3-phosphate + H2O -> Glycerol 3-phosphate + H+ + octadecenoate (n-C18:1)  (cytosol)
   Genes: 657319.3.peg.2039 or 657319.3.peg.631

85. glycerol-3-phosphate cytidylyltransferase (G3PCT), EC 2.7.7.39
   CTP + Glycerol 3-phosphate + H+ -> CDPglycerol + Diphosphate  (cytosol)
   Genes: 657319.3.peg.2269

86. Glycerol-3-Phosphate Dehydrogenase (NAD) (G3PD1), EC 1.1.1.8, 1.1.1.94
   Glycerol 3-phosphate + NAD+ <-> Dihydroxyacetone phosphate + H+ + NADH  (cytosol)
   Genes: 657319.3.peg.1016 and 657319.3.peg.1017

87. glycerol-3-phosphate dehydrogenase (NADP) (G3PD2), EC 1.1.1.94
   Glycerol 3-phosphate + NADP+ <-> Dihydroxyacetone phosphate + H+ + NADPH  (cytosol)
   Genes: 657319.3.peg.1016 and 657319.3.peg.1017

88. anteisoheptadecanoyl-Diacylglycerol kinase (IAHDGK)
   1,2-Dianteisoheptadecanoyl-sn-glycerol + ATP -> ADP + H+ + 1,2-dianteisoheptadecanoyl-sn-glycerol 3-phosphate (14-methyl-hexadecanoyl, anteiso-C17)  (cytosol)
   Genes: 657319.3.peg.1506

89. anteisopentadecanoyl-Diacylglycerol kinase (IAPDGK)
   1,2-Dianteisopentadecanoyl-sn-glycerol + ATP -> ADP + H+ + 1,2-dianteisopentadecanoyl-sn-glycerol 3-phosphate (12-methyl-tetradecanoyl, anteiso-C15)  (cytosol)
   Genes: 657319.3.peg.1506

90. isoheptadecanoyl-Diacylglycerol kinase (IHDGK)
   1,2-Diisoheptadecanoyl-sn-glycerol + ATP -> ADP + H+ + 1,2-diisoheptadecanoyl-sn-glycerol 3-phosphate (15-methyl-hexadecanoyl, iso-C17)  (cytosol)
   Genes: 657319.3.peg.1506

91. isohexadecanoyl-Diacylglycerol kinase (IHXDGK)
   1,2-Diisohexadecanoyl-sn-glycerol + ATP -> ADP + H+ + 1,2-diisohexadecanoyl-sn-glycerol 3-phosphate (14-methyl-pentadecanoyl, iso-C16)  (cytosol)
   Genes: 657319.3.peg.1506

92. isopentadecanoyl-Diacylglycerol kinase (IPDGK)
   1,2-Diisopentadecanoyl-sn-glycerol + ATP -> ADP + H+ + 1,2-diisopentadecanoyl-sn-glycerol 3-phosphate (13-methyl-tetradecanoyl, iso-C15)  (cytosol)
   Genes: 657319.3.peg.1506

93. isotetradecanoyl-Diacylglycerol kinase (ITDGK)
   1,2-Diisotetradecanoyl-sn-glycerol + ATP -> ADP + H+ + 1,2-diisotetradecanoyl-sn-glycerol 3-phosphate (12-methyl-tridecanoyl, iso-C14)  (cytosol)
   Genes: 657319.3.peg.1506

94. Lysophospholipase L1 (2-acylglycerophosphoethanolamine, n-C12:0) (LPLIPAL1E120)
   1-Acyl-sn-glycero-3-phosphoethanolamine (n-C12:0) + H2O -> laurate + sn-Glycero-3-phosphoethanolamine + H+  (cytosol)
   Genes: 657319.3.peg.2039 or 657319.3.peg.631

95. Lysophospholipase L1 (2-acylglycerophosphoethanolamine, n-C14:0) (LPLIPAL1E140)
   1-Acyl-sn-glycero-3-phosphoethanolamine (n-C14:0) + H2O -> sn-Glycero-3-phosphoethanolamine + H+ + tetradecanoate (n-C14:0)  (cytosol)
   Genes: 657319.3.peg.2039 or 657319.3.peg.631

96. Lysophospholipase L1 (2-acylglycerophosphoethanolamine, n-C14:1) (LPLIPAL1E141)
   1-Acyl-sn-glycero-3-phosphoethanolamine (n-C14:1) + H2O -> sn-Glycero-3-phosphoethanolamine + H+ + tetradecenoate (n-C14:1)  (cytosol)
   Genes: 657319.3.peg.2039 or 657319.3.peg.631

97. Lysophospholipase L1 (2-acylglycerophosphoethanolamine, n-C16:0) (LPLIPAL1E160)
   1-Acyl-sn-glycero-3-phosphoethanolamine (n-C16:0) + H2O -> sn-Glycero-3-phosphoethanolamine + H+ + Hexadecanoate (n-C16:0)  (cytosol)
   Genes: 657319.3.peg.2039 or 657319.3.peg.631

98. Lysophospholipase L1 (2-acylglycerophosphoethanolamine, n-C16:1) (LPLIPAL1E161)
   1-Acyl-sn-glycero-3-phosphoethanolamine (n-C16:1) + H2O -> sn-Glycero-3-phosphoethanolamine + H+ + Hexadecenoate (n-C16:1)  (cytosol)
   Genes: 657319.3.peg.2039 or 657319.3.peg.631

99. Lysophospholipase L1 (2-acylglycerophosphoethanolamine, n-C18:0) (LPLIPAL1E180)
   1-Acyl-sn-glycero-3-phosphoethanolamine (n-C18:0) + H2O -> sn-Glycero-3-phosphoethanolamine + H+ + octadecanoate (n-C18:0)  (cytosol)
   Genes: 657319.3.peg.2039 or 657319.3.peg.631

100. Lysophospholipase L1 (2-acylglycerophosphoethanolamine, n-C18:1) (LPLIPAL1E181)
   1-Acyl-sn-glycero-3-phosphoethanolamine (n-C18:1) + H2O -> sn-Glycero-3-phosphoethanolamine + H+ + octadecenoate (n-C18:1)  (cytosol)
   Genes: 657319.3.peg.2039 or 657319.3.peg.631

101. Lysophospholipase L1 (2-acylglycerophosphoglycerol, n-C12:0) (LPLIPAL1G120)
   1-Acyl-sn-glycero-3-phosphoglycerol (n-C12:0) + H2O -> laurate + Glycerophosphoglycerol + H+  (cytosol)
   Genes: 657319.3.peg.2039 or 657319.3.peg.631

102. Lysophospholipase L1 (2-acylglycerophosphoglycerol, n-C14:0) (LPLIPAL1G140)
   1-Acyl-sn-glycero-3-phosphoglycerol (n-C14:0) + H2O -> Glycerophosphoglycerol + H+ + tetradecanoate (n-C14:0)  (cytosol)
   Genes: 657319.3.peg.2039 or 657319.3.peg.631

103. Lysophospholipase L1 (2-acylglycerophosphoglycerol, n-C14:1) (LPLIPAL1G141)
   1-Acyl-sn-glycero-3-phosphoglycerol (n-C14:1) + H2O -> Glycerophosphoglycerol + H+ + tetradecenoate (n-C14:1)  (cytosol)
   Genes: 657319.3.peg.2039 or 657319.3.peg.631

104. Lysophospholipase L1 (2-acylglycerophosphoglycerol, n-C16:0) (LPLIPAL1G160)
   1-Acyl-sn-glycero-3-phosphoglycerol (n-C16:0) + H2O -> Glycerophosphoglycerol + H+ + Hexadecanoate (n-C16:0)  (cytosol)
   Genes: 657319.3.peg.2039 or 657319.3.peg.631

105. Lysophospholipase L1 (2-acylglycerophosphoglycerol, n-C16:1) (LPLIPAL1G161)
   1-Acyl-sn-glycero-3-phosphoglycerol (n-C16:1) + H2O -> Glycerophosphoglycerol + H+ + Hexadecenoate (n-C16:1)  (cytosol)
   Genes: 657319.3.peg.2039 or 657319.3.peg.631

106. Lysophospholipase L1 (2-acylglycerophosphoglycerol, n-C18:0) (LPLIPAL1G180)
   1-Acyl-sn-glycero-3-phosphoglycerol (n-C18:0) + H2O -> Glycerophosphoglycerol + H+ + octadecanoate (n-C18:0)  (cytosol)
   Genes: 657319.3.peg.2039 or 657319.3.peg.631

107. Lysophospholipase L1 (2-acylglycerophosphoglycerol, n-C18:1) (LPLIPAL1G181)
   1-Acyl-sn-glycero-3-phosphoglycerol (n-C18:1) + H2O -> Glycerophosphoglycerol + H+ + octadecenoate (n-C18:1)  (cytosol)
   Genes: 657319.3.peg.2039 or 657319.3.peg.631

108. Lysophospholipase L2 (2-acylglycerophosphotidate, n-C12:0) (LPLIPAL2A120), EC 3.1.1.5
   2-dodecanoyl-sn-glycerol 3-phosphate + H2O -> laurate + Glycerol 3-phosphate + 2 H+  (cytosol)
   Genes: 657319.3.peg.2039 or 657319.3.peg.631

109. Lysophospholipase L2 (2-acylglycerophosphotidate, n-C14:0) (LPLIPAL2A140), EC 3.1.1.5
   2-tetradecanoyl-sn-glycerol 3-phosphate + H2O -> Glycerol 3-phosphate + 2 H+ + tetradecanoate (n-C14:0)  (cytosol)
   Genes: 657319.3.peg.2039 or 657319.3.peg.631

110. Lysophospholipase L2 (2-acylglycerophosphotidate, n-C14:1) (LPLIPAL2A141), EC 3.1.1.5
   2-tetradec-7-enoyl-sn-glycerol 3-phosphate + H2O -> Glycerol 3-phosphate + 2 H+ + tetradecenoate (n-C14:1)  (cytosol)
   Genes: 657319.3.peg.2039 or 657319.3.peg.631

111. Lysophospholipase L2 (2-acylglycerophosphotidate, n-C16:0) (LPLIPAL2A160), EC 3.1.1.5
   2-hexadecanoyl-sn-glycerol 3-phosphate + H2O -> Glycerol 3-phosphate + 2 H+ + Hexadecanoate (n-C16:0)  (cytosol)
   Genes: 657319.3.peg.2039 or 657319.3.peg.631

112. Lysophospholipase L2 (2-acylglycerophosphotidate, n-C16:1) (LPLIPAL2A161)
   2-hexadec-9-enoyl-sn-glycerol 3-phosphate + H2O -> Glycerol 3-phosphate + 2 H+ + Hexadecenoate (n-C16:1)  (cytosol)
   Genes: 657319.3.peg.2039 or 657319.3.peg.631

113. Lysophospholipase L2 (2-acylglycerophosphotidate, n-C18:0) (LPLIPAL2A180), EC 3.1.1.5
   2-octadecanoyl-sn-glycerol 3-phosphate + H2O -> Glycerol 3-phosphate + 2 H+ + octadecanoate (n-C18:0)  (cytosol)
   Genes: 657319.3.peg.2039 or 657319.3.peg.631

114. Lysophospholipase L2 (2-acylglycerophosphotidate, n-C18:1) (LPLIPAL2A181)
   2-octadec-11-enoyl-sn-glycerol 3-phosphate + H2O -> Glycerol 3-phosphate + 2 H+ + octadecenoate (n-C18:1)  (cytosol)
   Genes: 657319.3.peg.2039 or 657319.3.peg.631

115. Lysophospholipase L2 (2-acylglycerophosphoethanolamine, n-C12:0) (LPLIPAL2E120)
   2-Acyl-sn-glycero-3-phosphoethanolamine (n-C12:0) + H2O -> laurate + sn-Glycero-3-phosphoethanolamine + H+  (cytosol)
   Genes: 657319.3.peg.2039 or 657319.3.peg.631

116. Lysophospholipase L2 (2-acylglycerophosphoethanolamine, n-C14:0) (LPLIPAL2E140)
   2-Acyl-sn-glycero-3-phosphoethanolamine (n-C14:0) + H2O -> sn-Glycero-3-phosphoethanolamine + H+ + tetradecanoate (n-C14:0)  (cytosol)
   Genes: 657319.3.peg.2039 or 657319.3.peg.631

117. Lysophospholipase L2 (2-acylglycerophosphoethanolamine, n-C14:1) (LPLIPAL2E141)
   2-Acyl-sn-glycero-3-phosphoethanolamine (n-C14:1) + H2O -> sn-Glycero-3-phosphoethanolamine + H+ + tetradecenoate (n-C14:1)  (cytosol)
   Genes: 657319.3.peg.2039 or 657319.3.peg.631

118. Lysophospholipase L2 (2-acylglycerophosphoethanolamine, n-C16:0) (LPLIPAL2E160), EC 3.1.1.5
   2-Acyl-sn-glycero-3-phosphoethanolamine (n-C16:0) + H2O -> sn-Glycero-3-phosphoethanolamine + H+ + Hexadecanoate (n-C16:0)  (cytosol)
   Genes: 657319.3.peg.2039 or 657319.3.peg.631

119. Lysophospholipase L2 (2-acylglycerophosphoethanolamine, n-C16:1) (LPLIPAL2E161)
   2-Acyl-sn-glycero-3-phosphoethanolamine (n-C16:1) + H2O -> sn-Glycero-3-phosphoethanolamine + H+ + Hexadecenoate (n-C16:1)  (cytosol)
   Genes: 657319.3.peg.2039 or 657319.3.peg.631

120. Lysophospholipase L2 (2-acylglycerophosphoethanolamine, n-C18:0) (LPLIPAL2E180), EC 3.1.1.5
   2-Acyl-sn-glycero-3-phosphoethanolamine (n-C18:0) + H2O -> sn-Glycero-3-phosphoethanolamine + H+ + octadecanoate (n-C18:0)  (cytosol)
   Genes: 657319.3.peg.2039 or 657319.3.peg.631

121. Lysophospholipase L2 (2-acylglycerophosphoethanolamine, n-C18:1) (LPLIPAL2E181)
   2-Acyl-sn-glycero-3-phosphoethanolamine (n-C18:1) + H2O -> sn-Glycero-3-phosphoethanolamine + H+ + octadecenoate (n-C18:1)  (cytosol)
   Genes: 657319.3.peg.2039 or 657319.3.peg.631

122. Lysophospholipase L2 (2-acylglycerophosphoglycerol, n-C12:0) (LPLIPAL2G120)
   2-Acyl-sn-glycero-3-phosphoglycerol (n-C12:0) + H2O -> laurate + Glycerophosphoglycerol + H+  (cytosol)
   Genes: 657319.3.peg.2039 or 657319.3.peg.631

123. Lysophospholipase L2 (2-acylglycerophosphoglycerol, n-C14:0) (LPLIPAL2G140)
   2-Acyl-sn-glycero-3-phosphoglycerol (n-C14:0) + H2O -> Glycerophosphoglycerol + H+ + tetradecanoate (n-C14:0)  (cytosol)
   Genes: 657319.3.peg.2039 or 657319.3.peg.631

124. Lysophospholipase L2 (2-acylglycerophosphoglycerol, n-C14:1) (LPLIPAL2G141)
   2-Acyl-sn-glycero-3-phosphoglycerol (n-C14:1) + H2O -> Glycerophosphoglycerol + H+ + tetradecenoate (n-C14:1)  (cytosol)
   Genes: 657319.3.peg.2039 or 657319.3.peg.631

125. Lysophospholipase L2 (2-acylglycerophosphoglycerol, n-C16:0) (LPLIPAL2G160)
   2-Acyl-sn-glycero-3-phosphoglycerol (n-C16:0) + H2O -> Glycerophosphoglycerol + H+ + Hexadecanoate (n-C16:0)  (cytosol)
   Genes: 657319.3.peg.2039 or 657319.3.peg.631

126. Lysophospholipase L2 (2-acylglycerophosphoglycerol, n-C16:1) (LPLIPAL2G161)
   2-Acyl-sn-glycero-3-phosphoglycerol (n-C16:1) + H2O -> Glycerophosphoglycerol + H+ + Hexadecenoate (n-C16:1)  (cytosol)
   Genes: 657319.3.peg.2039 or 657319.3.peg.631

127. Lysophospholipase L2 (2-acylglycerophosphoglycerol, n-C18:0) (LPLIPAL2G180)
   2-Acyl-sn-glycero-3-phosphoglycerol (n-C18:0) + H2O -> Glycerophosphoglycerol + H+ + octadecanoate (n-C18:0)  (cytosol)
   Genes: 657319.3.peg.2039 or 657319.3.peg.631

128. Lysophospholipase L2 (2-acylglycerophosphoglycerol, n-C18:1) (LPLIPAL2G181)
   2-Acyl-sn-glycero-3-phosphoglycerol (n-C18:1) + H2O -> Glycerophosphoglycerol + H+ + octadecenoate (n-C18:1)  (cytosol)
   Genes: 657319.3.peg.2039 or 657319.3.peg.631